A KEGG organism pathway
Organism: Dehalococcoides mccartyi CG1 (Prokaryotes > Bacteria > Chloroflexota > Dehalococcoides)
Projected from a reference pathway through KEGG orthologs, so not all of it need apply to this organism.

[Reactions]
  Acetyl-[acyl-carrier protein] + Malonyl-[acyl-carrier protein] => Acetoacetyl-[acp]. Acetyl-[acyl-carrier protein] + Malonyl-[acyl-carrier protein] <=> Acetoacetyl-[acp] + CO2 + Acyl-carrier protein (R04355, EC 2.3.1.179). Catalysed by 3-oxoacyl-[acyl-carrier-protein] synthase II: X792_04385.
  Acetoacetyl-[acp] => (3R)-3-Hydroxybutanoyl-[acyl-carrier protein]. (3R)-3-Hydroxybutanoyl-[acyl-carrier protein] + NADP+ <=> Acetoacetyl-[acp] + NADPH + H+ (R04533, EC 1.1.1.100). Catalysed by 3-oxoacyl-[acyl-carrier protein] reductase: X792_05945.
  But-2-enoyl-[acyl-carrier protein] => Butyryl-[acp]. Butyryl-[acp] + NAD+ <=> But-2-enoyl-[acyl-carrier protein] + NADH + H+ (R04429, EC 1.3.1.9). Catalysed by enoyl-[acyl-carrier protein] reductase I: X792_05920.
  But-2-enoyl-[acyl-carrier protein] => Butyryl-[acp]. Butyryl-[acp] + NADP+ <=> But-2-enoyl-[acyl-carrier protein] + NADPH + H+ (R04430, EC 1.3.1.10). Catalysed by enoyl-[acyl-carrier protein] reductase I: X792_05920.
  Butyryl-[acp] + Malonyl-[acyl-carrier protein] => 3-Oxohexanoyl-[acp]. Butyryl-[acp] + Malonyl-[acyl-carrier protein] <=> 3-Oxohexanoyl-[acp] + CO2 + Acyl-carrier protein (R04952, EC 2.3.1.179). Catalysed by 3-oxoacyl-[acyl-carrier-protein] synthase II: X792_04385.
  3-Oxohexanoyl-[acp] => (3R)-3-Hydroxyhexanoyl-[acyl-carrier protein]. (3R)-3-Hydroxyhexanoyl-[acyl-carrier protein] + NADP+ <=> 3-Oxohexanoyl-[acp] + NADPH + H+ (R04953, EC 1.1.1.100). Catalysed by 3-oxoacyl-[acyl-carrier protein] reductase: X792_05945.
  trans-Hex-2-enoyl-[acp] => Hexanoyl-[acp]. Hexanoyl-[acp] + NAD+ <=> trans-Hex-2-enoyl-[acp] + NADH + H+ (R04955, EC 1.3.1.9). Catalysed by enoyl-[acyl-carrier protein] reductase I: X792_05920.
  trans-Hex-2-enoyl-[acp] => Hexanoyl-[acp]. Hexanoyl-[acp] + NADP+ <=> trans-Hex-2-enoyl-[acp] + NADPH + H+ (R04956, EC 1.3.1.10). Catalysed by enoyl-[acyl-carrier protein] reductase I: X792_05920.
  Hexanoyl-[acp] + Malonyl-[acyl-carrier protein] => 3-Oxooctanoyl-[acp]. Hexanoyl-[acp] + Malonyl-[acyl-carrier protein] <=> 3-Oxooctanoyl-[acp] + CO2 + Acyl-carrier protein (R04957, EC 2.3.1.179). Catalysed by 3-oxoacyl-[acyl-carrier-protein] synthase II: X792_04385.
  3-Oxooctanoyl-[acp] => (3R)-3-Hydroxyoctanoyl-[acyl-carrier protein]. (3R)-3-Hydroxyoctanoyl-[acyl-carrier protein] + NADP+ <=> 3-Oxooctanoyl-[acp] + NADPH + H+ (R04536, EC 1.1.1.100). Catalysed by 3-oxoacyl-[acyl-carrier protein] reductase: X792_05945.
  trans-Oct-2-enoyl-[acp] => Octanoyl-[acp]. Octanoyl-[acp] + NAD+ <=> trans-Oct-2-enoyl-[acp] + NADH + H+ (R04958, EC 1.3.1.9). Catalysed by enoyl-[acyl-carrier protein] reductase I: X792_05920.
  trans-Oct-2-enoyl-[acp] => Octanoyl-[acp]. Octanoyl-[acp] + NADP+ <=> trans-Oct-2-enoyl-[acp] + NADPH + H+ (R04959, EC 1.3.1.10). Catalysed by enoyl-[acyl-carrier protein] reductase I: X792_05920.
  Octanoyl-[acp] + Malonyl-[acyl-carrier protein] => 3-Oxodecanoyl-[acp]. Octanoyl-[acp] + Malonyl-[acyl-carrier protein] <=> 3-Oxodecanoyl-[acp] + CO2 + Acyl-carrier protein (R04960, EC 2.3.1.179). Catalysed by 3-oxoacyl-[acyl-carrier-protein] synthase II: X792_04385.
  3-Oxodecanoyl-[acp] => (3R)-3-Hydroxydecanoyl-[acyl-carrier protein]. (3R)-3-Hydroxydecanoyl-[acyl-carrier protein] + NADP+ <=> 3-Oxodecanoyl-[acp] + NADPH (R04534, EC 1.1.1.100). Catalysed by 3-oxoacyl-[acyl-carrier protein] reductase: X792_05945.
  trans-Dec-2-enoyl-[acp] => Decanoyl-[acp]. Decanoyl-[acp] + NAD+ <=> trans-Dec-2-enoyl-[acp] + NADH + H+ (R04961, EC 1.3.1.9). Catalysed by enoyl-[acyl-carrier protein] reductase I: X792_05920.
  trans-Dec-2-enoyl-[acp] => Decanoyl-[acp]. Decanoyl-[acp] + NADP+ <=> trans-Dec-2-enoyl-[acp] + NADPH + H+ (R04962, EC 1.3.1.10). Catalysed by enoyl-[acyl-carrier protein] reductase I: X792_05920.
  Decanoyl-[acp] + Malonyl-[acyl-carrier protein] => 3-Oxododecanoyl-[acp]. Decanoyl-[acp] + Malonyl-[acyl-carrier protein] <=> 3-Oxododecanoyl-[acp] + CO2 + Acyl-carrier protein (R04963, EC 2.3.1.179). Catalysed by 3-oxoacyl-[acyl-carrier-protein] synthase II: X792_04385.
  3-Oxododecanoyl-[acp] => (3R)-3-Hydroxydodecanoyl-[acyl-carrier protein]. (3R)-3-Hydroxydodecanoyl-[acyl-carrier protein] + NADP+ <=> 3-Oxododecanoyl-[acp] + NADPH + H+ (R04964, EC 1.1.1.100). Catalysed by 3-oxoacyl-[acyl-carrier protein] reductase: X792_05945.
  trans-Dodec-2-enoyl-[acp] => Dodecanoyl-[acyl-carrier protein]. Dodecanoyl-[acyl-carrier protein] + NAD+ <=> trans-Dodec-2-enoyl-[acp] + NADH + H+ (R04724, EC 1.3.1.9). Catalysed by enoyl-[acyl-carrier protein] reductase I: X792_05920.
  trans-Dodec-2-enoyl-[acp] => Dodecanoyl-[acyl-carrier protein]. Dodecanoyl-[acyl-carrier protein] + NADP+ <=> trans-Dodec-2-enoyl-[acp] + NADPH + H+ (R04725, EC 1.3.1.10). Catalysed by enoyl-[acyl-carrier protein] reductase I: X792_05920.
  Dodecanoyl-[acyl-carrier protein] + Malonyl-[acyl-carrier protein] => 3-Oxotetradecanoyl-[acp]. Dodecanoyl-[acyl-carrier protein] + Malonyl-[acyl-carrier protein] <=> 3-Oxotetradecanoyl-[acp] + CO2 + Acyl-carrier protein (R04726, EC 2.3.1.179). Catalysed by 3-oxoacyl-[acyl-carrier-protein] synthase II: X792_04385.
  3-Oxotetradecanoyl-[acp] => (3R)-3-Hydroxytetradecanoyl-[acyl-carrier protein]. (3R)-3-Hydroxytetradecanoyl-[acyl-carrier protein] + NADP+ <=> 3-Oxotetradecanoyl-[acp] + NADPH + H+ (R04566, EC 1.1.1.100). Catalysed by 3-oxoacyl-[acyl-carrier protein] reductase: X792_05945.
  trans-Tetradec-2-enoyl-[acp] => Tetradecanoyl-[acp]. Tetradecanoyl-[acp] + NAD+ <=> trans-Tetradec-2-enoyl-[acp] + NADH + H+ (R04966, EC 1.3.1.9). Catalysed by enoyl-[acyl-carrier protein] reductase I: X792_05920.
  trans-Tetradec-2-enoyl-[acp] => Tetradecanoyl-[acp]. Tetradecanoyl-[acp] + NADP+ <=> trans-Tetradec-2-enoyl-[acp] + NADPH + H+ (R04967, EC 1.3.1.10). Catalysed by enoyl-[acyl-carrier protein] reductase I: X792_05920.
  Tetradecanoyl-[acp] + Malonyl-[acyl-carrier protein] => 3-Oxohexadecanoyl-[acp]. Tetradecanoyl-[acp] + Malonyl-[acyl-carrier protein] <=> 3-Oxohexadecanoyl-[acp] + CO2 + Acyl-carrier protein (R04968, EC 2.3.1.179). Catalysed by 3-oxoacyl-[acyl-carrier-protein] synthase II: X792_04385.
  3-Oxohexadecanoyl-[acp] => (3R)-3-Hydroxypalmitoyl-[acyl-carrier protein]. (3R)-3-Hydroxypalmitoyl-[acyl-carrier protein] + NADP+ <=> 3-Oxohexadecanoyl-[acp] + NADPH + H+ (R04543, EC 1.1.1.100). Catalysed by 3-oxoacyl-[acyl-carrier protein] reductase: X792_05945.
  trans-Hexadec-2-enoyl-[acp] => Hexadecanoyl-[acp]. Hexadecanoyl-[acp] + NAD+ <=> trans-Hexadec-2-enoyl-[acp] + NADH + H+ (R04969, EC 1.3.1.9). Catalysed by enoyl-[acyl-carrier protein] reductase I: X792_05920.
  trans-Hexadec-2-enoyl-[acp] => Hexadecanoyl-[acp]. Hexadecanoyl-[acp] + NADP+ <=> trans-Hexadec-2-enoyl-[acp] + NADPH + H+ (R04970, EC 1.3.1.10). Catalysed by enoyl-[acyl-carrier protein] reductase I: X792_05920.
  Malonyl-CoA => Malonyl-[acyl-carrier protein]. Malonyl-CoA + Acyl-carrier protein <=> CoA + Malonyl-[acyl-carrier protein] (R01626, EC 2.3.1.39). Catalysed by [acyl-carrier-protein] S-malonyltransferase: X792_05940.
  Hexadecanoic acid => Palmitoyl-CoA. ATP + Hexadecanoic acid + CoA <=> AMP + Palmitoyl-CoA + Diphosphate (R01280, EC 6.2.1.3). Catalysed by long-chain-fatty-acid---CoA ligase: X792_04285, X792_04745.
  Hexadecanoyl-[acp] => 3-Oxostearoyl-[acp]. Hexadecanoyl-[acp] + Malonyl-[acyl-carrier protein] <=> 3-Oxostearoyl-[acp] + Acyl-carrier protein + CO2 (R07762, EC 2.3.1.179). Catalysed by 3-oxoacyl-[acyl-carrier-protein] synthase II: X792_04385.
  3-Oxostearoyl-[acp] => (3R)-3-Hydroxyoctadecanoyl-[acyl-carrier protein]. 3-Oxostearoyl-[acp] + NADPH + H+ <=> (3R)-3-Hydroxyoctadecanoyl-[acyl-carrier protein] + NADP+ (R07763, EC 1.1.1.100). Catalysed by 3-oxoacyl-[acyl-carrier protein] reductase: X792_05945.
  (2E)-Octadecenoyl-[acp] => Octadecanoyl-[acyl-carrier protein]. (2E)-Octadecenoyl-[acp] + NADH + H+ <=> Octadecanoyl-[acyl-carrier protein] + NAD+ (R07765, EC 1.3.1.9). Catalysed by enoyl-[acyl-carrier protein] reductase I: X792_05920.

The pathway described above: Fatty acid metabolism - Dehalococcoides mccartyi CG1
KEGG pathway dmx01212
Class: Pathway map

[Modules complete in this genome]
  beta-Oxidation, acyl-CoA synthesis (M00086)
